One subsystem of AGORA2 Salmonella enterica subsp enterica serovar Poona str 2010K 2244, a genome-scale metabolic model of Salmonella enterica subsp enterica serovar Poona str 2010K 2244, version 2.01: 36 reactions and 36 genes.

reaction | equation | compartment | EC | gene rule | PMID
acyl-CoA dehydrogenase (Isobutiryl-CoA) | 2 isobutyryl-CoA(4-) + O2 -> 2 2-Methylprop-2-enoyl-CoA + 2 H2O | cytosol | 1.3.8.1 | L095_RS0103780 | -
2-Methylpropanoyl-coa[c]:(acceptor) 2,3-oxidoreductase | FAD + isobutyryl-CoA(4-) <-> 2-Methylprop-2-enoyl-CoA + FADH2 | cytosol | 1.3.8.1, 1.3.8.7, 1.3.99.12 | L095_RS0120160 | -
(2S)-alpha-Leucine 2,3-aminomutase | L-leucine <-> (3R)-beta-Leucine | cytosol | - | L095_RS0111390 | -
dihydroxy-acid dehydratase (2,3-dihydroxy-3-methylbutanoate) | (R)-2,3-Dihydroxy-3-methylbutanoate -> 3-methyl-2-oxobutanoate + H2O | cytosol | 4.2.1.9 | 1328331.3.1573.peg | -
3-methyl-2-oxobutanoate synthase | 3-Carboxy-3-hydroxy-4-methylpentanoate + CoA + H+ <-> 3-methyl-2-oxobutanoate + Acetyl-CoA + H2O | cytosol | 2.3.3.13, 4.1.3.12 | 1328331.3.4350.peg | -
Valine Transaminase | 2-Oxoglutarate + L-valine <-> 3-methyl-2-oxobutanoate + L-glutamate | cytosol | 2.6.1.42, 2.6.1.6 | 1328331.3.1574_18.peg | -
Valine-pyruvate aminotransferase, reversible | Pyruvate + L-valine <-> 3-methyl-2-oxobutanoate + L-alanine | cytosol | 2.6.1.66 | 1328331.3.379.peg | -
Isoleucine Transaminase | 2-Oxoglutarate + L-isoleucine <-> 3-methyl-2-oxopentanoate + L-glutamate | cytosol | 2.6.1.42 | 1328331.3.1574_18.peg | -
2-oxoisovalerate dehydrogenase (acylating; 3-methyl-2-oxopentanoate) | 3-methyl-2-oxopentanoate + CoA + NAD+ -> 2-methylbutanoyl-CoA(4-) + CO2 + NADH | cytosol | 1.2.1.25 | - | -
(S)-2-methylbutanoyl-coa[c]:acceptor 2,3-oxidoreductase | 2-methylbutanoyl-CoA(4-) + FAD <-> 2-methylcrotonoyl-CoA(4-) + FADH2 | cytosol | 1.3.8.1, 1.3.8.7, 1.3.99.12 | L095_RS0120160 | -
(S)-2-methylbutanoyl-CoA:oxygen 2,3-oxidoreductase | 2 2-methylbutanoyl-CoA(4-) + O2 -> 2 2-methylcrotonoyl-CoA(4-) + 2 H2O | cytosol | 1.3.8.1 | L095_RS0103780 | -
Leucine Transaminase | 2-Oxoglutarate + L-leucine <-> 4-methyl-2-oxopentanoate + L-glutamate | cytosol | 2.6.1.42, 2.6.1.6, 2.6.1.67 | 1328331.3.1574_18.peg | -
2-oxoisovalerate dehydrogenase (acylating; 4-methyl-2-oxopentaoate) | 4-methyl-2-oxopentanoate + CoA + NAD+ <-> CO2 + Isovaleryl-CoA + NADH | cytosol | 1.2.1.25 | - | -
3 hydroxyisobutyrate dehydrogenase | 3-hydroxy-2-methylpropanoate + NAD+ -> 2-methyl-3-oxopropanoate + H+ + NADH | cytosol | 1.1.1.31 | L095_RS0107455 or L095_RS0111780 | -
methylmalonate-semialdehyde dehydrogenase | 2-methyl-3-oxopropanoate + CoA + NAD+ -> CO2 + NADH + Propanoyl-CoA | cytosol | 1.2.1.27 | L095_RS0106450 | -
(2R,3S)-3-methylmalate:NAD+ oxidoreductase | D-erythro-3-Methylmalate + NAD+ -> 2-Oxobutanoate + CO2 + NADH | cytosol | - | 1328331.3.4351.peg | -
(S)-2-Aceto-2-hydroxybutanoate pyruvate-lyase (carboxylating) | 2-Oxobutanoate + Hydroxy ethyl Thiamin diphosphate <-> (S)-2-Aceto-2-hydroxybutanoate + Thiamine diphosphate | cytosol | 2.2.1.6 | 1328331.3.1575_7.peg or 1328331.3.1576_6.peg or 1328331.3.4346_7.peg or 1328331.3.4347_6.peg or 1328331.3.968_6.peg or 1328331.3.969_7.peg | -
(S)-2-Aceto-2-hydroxybutanoate isomerase | (S)-2-Aceto-2-hydroxybutanoate <-> (R)-3-Hydroxy-3-methyl-2-oxopentanoate | cytosol | 1.1.1.86, 5.4.99.3 | (L095_RS0107800 or WP_023233060.1) or (WP_023233060.1 or L095_RS0107800) | -
(R)-2,3-Dihydroxy-3-methylpentanoate:NADP+ oxidoreductase | (R)-2,3-Dihydroxy-3-methylpentanoate + NADP+ <-> (R)-3-Hydroxy-3-methyl-2-oxopentanoate + H+ + NADPH | cytosol | 1.1.1.86 | (L095_RS0107800 or WP_023233060.1) or (L095_RS0107800 or WP_023233060.1) | -
ketol-acid reductoisomerase (2-Acetolactate) | (S)-2-Aceto-2-hydroxybutanoate + H+ + NADPH <-> (R)-2,3-Dihydroxy-3-methylpentanoate + NADP+ | cytosol | 1.1.1.86 | 1328331.3.1569.peg | -
Dihydroxy-acid dehydratase (2,3-dihydroxy-3-methylpentanoate) | (R)-2,3-Dihydroxy-3-methylpentanoate -> 3-methyl-2-oxopentanoate + H2O | cytosol | 4.2.1.9 | 1328331.3.1573.peg | -
pyruvatethiamin diphosphate acetaldehydetransferase | H+ + Pyruvate + Thiamine diphosphate -> CO2 + Hydroxy ethyl Thiamin diphosphate | cytosol | 2.2.1.6 | ((L095_RS0107835 or L095_RS0104710 or L095_RS0121815 or WP_001563086.1) and (L095_RS0121820 or L095_RS0104705 or L095_RS0107840)) or L095_RS0110605 or WP_000168439.1 | -
2-Acetolactate pyruvate-lyase (carboxylating) | (S)-2-Acetolactate + Thiamine diphosphate <-> Hydroxy ethyl Thiamin diphosphate + Pyruvate | cytosol | 2.2.1.6 | 1328331.3.1575_7.peg or 1328331.3.1576_6.peg or 1328331.3.4346_7.peg or 1328331.3.4347_6.peg or 1328331.3.968_6.peg or 1328331.3.969_7.peg | -
acetolactate synthase | H+ + 2 Pyruvate -> (S)-2-Acetolactate + CO2 | cytosol | 2.2.1.6 | WP_000168439.1 | -
(S)-2-Acetolactate isomerase | (S)-2-Acetolactate <-> 2-Oxo-3-hydroxyisovalerate | cytosol | 5.4.99.3, 1.1.1.86 | 1328331.3.1569.peg | -
ketol-acid reductoisomerase (2,3-dihydroxy-3-methylbutanoate) | (R)-2,3-Dihydroxy-3-methylbutanoate + NADP+ <-> 2-Oxo-3-hydroxyisovalerate + H+ + NADPH | cytosol | 1.1.1.86 | 1328331.3.1569.peg | -
ketol-acid reductoisomerase (2,3-dihydroxy-3-methylbutanoate) | (R)-2,3-Dihydroxy-3-methylbutanoate + NADP+ <-> (S)-2-Acetolactate + H+ + NADPH | cytosol | 1.1.1.86 | 1328331.3.1569.peg | -
Lipoamide synthase | S-Acetyldihydrolipoamide + Thiamine diphosphate -> Hydroxy ethyl Thiamin diphosphate + lipoamide | cytosol | 1.2.4.1 | L095_RS0110605 | -
3-isopropylmalate dehydrogenase (EC 1.1.1.85) | 3-Carboxy-2-hydroxy-4-methylpentanoate + NAD+ <-> 3-Carboxy-4-methyl-2-oxopentanoate + H+ + NADH | cytosol | 1.1.1.85 | 1328331.3.4351.peg | -
2-Oxo-4-methyl-3-carboxypentanoate decarboxylation | 3-Carboxy-4-methyl-2-oxopentanoate + H+ -> 4-methyl-2-oxopentanoate + CO2 | cytosol | 1.1.1.85 | - | -
3-isopropylmalate dehydratase | 3-Carboxy-2-hydroxy-4-methylpentanoate <-> 2-Isopropylmaleate + H2O | cytosol | 4.2.1.33 | 1328331.3.4352_15.peg or 1328331.3.4353_16.peg | -
2-isopropylmalate hydratase | 2-Isopropylmaleate + H2O <-> 3-Carboxy-3-hydroxy-4-methylpentanoate | cytosol | 4.2.1.33 | 1328331.3.4352_15.peg or 1328331.3.4353_16.peg | -
2-Methylacetyl-CoA thiolase | 2-methylacetoacetyl-CoA(4-) + CoA -> Acetyl-CoA + Propanoyl-CoA | cytosol | 2.3.1.16 | L095_RS0107460 or WP_000438778.1 or L095_RS0111785 or WP_001248130.1 | -
(2R,3S)-2-methylmalyl-CoA hydro-lyase (2-methylfumaryl-CoA-forming) | L-erythro-3-Methylmalyl-CoA <-> H2O + H+ + Mesaconyl-CoA | cytosol | - | L095_RS0111780 or L095_RS0107455 | -
methylmalonate-semialdehyde dehydrogenase (propanol) | CoA + NAD+ + Propanal -> H+ + NADH + Propanoyl-CoA | cytosol | 1.2.1.27 | L095_RS0117960 | -
methylmalonate-semialdehyde dehydrogenase (malonic semialdehyde) | CoA + 3-oxopropanoate + NAD+ -> Acetyl-CoA + CO2 + NADH | cytosol | 1.2.1.27 | L095_RS0106450 | -

Subsystem: Valine, leucine, and isoleucine metabolism